867 (emmaatlls/git_repository_emma): Transport, Inner Membrane (part 1 of 2)
Organism: an organism or community that the file does not name
190 reactions and 57 genes.
The model file names no subsystems; reactions are grouped by the subsystem or pathway that their identifiers have in BiGG, VMH, KEGG or MetaCyc, so a group may be only a fragment of its pathway.

1. 1,2 diacylglycerol transport via flipping (periplasm to cytoplasm, n-C12:0)
   1,2-Diacyl-sn-glycerol (didodecanoyl, n-C12:0) [periplasm] -> 1,2-Diacyl-sn-glycerol (didodecanoyl, n-C12:0) [cytosol]

2. 1,2 diacylglycerol transport via flipping (periplasm to cytoplasm, n-C14:0)
   1,2-Diacyl-sn-glycerol (ditetradecanoyl, n-C14:0) [periplasm] -> 1,2-Diacyl-sn-glycerol (ditetradecanoyl, n-C14:0) [cytosol]

3. 1,2 diacylglycerol transport via flipping (periplasm to cytoplasm, n-C14:1)
   1,2-Diacyl-sn-glycerol (ditetradec-7-enoyl, n-C14:1) [periplasm] -> 1,2-Diacyl-sn-glycerol (ditetradec-7-enoyl, n-C14:1) [cytosol]

4. 1,2 diacylglycerol transport via flipping (periplasm to cytoplasm, n-C16:0)
   1,2-Diacyl-sn-glycerol (dihexadecanoyl, n-C16:0) [periplasm] -> 1,2-Diacyl-sn-glycerol (dihexadecanoyl, n-C16:0) [cytosol]

5. 1,2 diacylglycerol transport via flipping (periplasm to cytoplasm, n-C16:1)
   1,2-Diacyl-sn-glycerol (dihexadec-9-enoyl, n-C16:1) [periplasm] -> 1,2-Diacyl-sn-glycerol (dihexadec-9-enoyl, n-C16:1) [cytosol]

6. 1,2 diacylglycerol transport via flipping (periplasm to cytoplasm, n-C18:0)
   1,2-Diacyl-sn-glycerol (dioctadecanoyl, n-C18:0) [periplasm] -> 1,2-Diacyl-sn-glycerol (dioctadecanoyl, n-C18:0) [cytosol]

7. 1,2 diacylglycerol transport via flipping (periplasm to cytoplasm, n-C18:1)
   1,2-Diacyl-sn-glycerol (dioctadec-11-enoyl, n-C18:1) [periplasm] -> 1,2-Diacyl-sn-glycerol (dioctadec-11-enoyl, n-C18:1) [cytosol]

8. (S)-Propane-1,2-diol facilitated transport (periplasm)
   (S)-Propane-1,2-diol [periplasm] <-> (S)-Propane-1,2-diol [cytosol]

9. 2 5 diketo D gluconate transport via proton symport  reversible  periplasm
   2,5-diketo-D-gluconate [periplasm] + H+ [periplasm] -> 2,5-diketo-D-gluconate [cytosol] + H+ [cytosol]

10. 2-Acyl-sn-glycero-3-phosphoethanolamine (n-C12:0) transporter via facilitated diffusion (periplasm)
   2-Acyl-sn-glycero-3-phosphoethanolamine (n-C12:0) [periplasm] -> 2-Acyl-sn-glycero-3-phosphoethanolamine (n-C12:0) [cytosol]

11. 2-Acyl-sn-glycero-3-phosphoethanolamine (n-C14:0) transporter via facilitated diffusion (periplasm)
   2-Acyl-sn-glycero-3-phosphoethanolamine (n-C14:0) [periplasm] -> 2-Acyl-sn-glycero-3-phosphoethanolamine (n-C14:0) [cytosol]

12. 2-Acyl-sn-glycero-3-phosphoethanolamine (n-C14:1) transporter via facilitated diffusion (periplasm)
   2-Acyl-sn-glycero-3-phosphoethanolamine (n-C14:1) [periplasm] -> 2-Acyl-sn-glycero-3-phosphoethanolamine (n-C14:1) [cytosol]

13. 2-Acyl-sn-glycero-3-phosphoethanolamine (n-C18:0) transporter via facilitated diffusion (periplasm)
   2-Acyl-sn-glycero-3-phosphoethanolamine (n-C18:0) [periplasm] -> 2-Acyl-sn-glycero-3-phosphoethanolamine (n-C18:0) [cytosol]

14. 2-Acyl-sn-glycero-3-phosphoethanolamine (n-C18:1) transporter via facilitated diffusion (periplasm)
   2-Acyl-sn-glycero-3-phosphoethanolamine (n-C18:1) [periplasm] -> 2-Acyl-sn-glycero-3-phosphoethanolamine (n-C18:1) [cytosol]

15. 2-Acyl-sn-glycero-3-phosphoglycerol (n-C16:0) transporter via facilitated diffusion (periplasm)
   2-Acyl-sn-glycero-3-phosphoglycerol (n-C16:0) [periplasm] -> 2-Acyl-sn-glycero-3-phosphoglycerol (n-C16:0) [cytosol]

16. 2-Acyl-sn-glycero-3-phosphoglycerol (n-C18:1) transporter via facilitated diffusion (periplasm)
   2-Acyl-sn-glycero-3-phosphoglycerol (n-C18:1) [periplasm] -> 2-Acyl-sn-glycero-3-phosphoglycerol (n-C18:1) [cytosol]

17. 3OXOADPt LPAREN pp RPAREN
   3-Oxoadipate [periplasm] + H+ [periplasm] -> 3-Oxoadipate [cytosol] + H+ [cytosol]
   Genes: NKCLLO_03309

18. 4-hydroxybenzoate transport out via antiporter
   4-Hydroxybenzoate [cytosol] + H+ [periplasm] -> 4-Hydroxybenzoate [periplasm] + H+ [cytosol]
   Genes: NKCLLO_01716

19. 4 Oxopentanoate transport via Na symport
   4 Oxopentanoate [periplasm] + Sodium [periplasm] -> 4 Oxopentanoate [cytosol] + Sodium [cytosol]

20. 5-Dehydro-D-gluconate transport via proton symport, reversible (periplasm)
   5-Dehydro-D-gluconate [periplasm] + H+ [periplasm] -> 5-Dehydro-D-gluconate [cytosol] + H+ [cytosol]
   Genes: NKCLLO_04476

21. Acetate transport in via proton symport
   Acetate [periplasm] + 2 H+ [periplasm] -> Acetate [cytosol] + 2 H+ [cytosol]
   Genes: NKCLLO_01163

22. Adenosine transport in via proton symport (periplasm)
   Adenosine [periplasm] + H+ [periplasm] -> Adenosine [cytosol] + H+ [cytosol]
   Genes: NKCLLO_00354

23. Autoinducer-2 ABC transporter
   ATP [cytosol] + H2O [cytosol] + (2R,4S)-2-methyl-2,3,3,4-tetrahydroxytetrahydrofuran [periplasm] -> ADP [cytosol] + H+ [cytosol] + (2R,4S)-2-methyl-2,3,3,4-tetrahydroxytetrahydrofuran [cytosol] + Phosphate [cytosol]
   Genes: NKCLLO_03830

24. 2-oxoglutarate reversible transport via symport (periplasm)
   2-Oxoglutarate [periplasm] + H+ [periplasm] -> 2-Oxoglutarate [cytosol] + H+ [cytosol]
   Genes: NKCLLO_03309

25. L-alanine transport via ABC system (periplasm)
   L-Alanine [periplasm] + ATP [cytosol] + H2O [cytosol] -> ADP [cytosol] + L-Alanine [cytosol] + H+ [cytosol] + Phosphate [cytosol]
   Genes: NKCLLO_02070

26. Ampicilin transport  periplasm
   Ampicillin [periplasm] -> Ampicillin [cytosol]

27. L-arabinose transport via proton antiport (periplasm)
   L-Arabinose [cytosol] + H+ [periplasm] -> L-Arabinose [periplasm] + H+ [cytosol]
   Genes: NKCLLO_02117

28. L-arginine transport via ABC system (periplasm), EC 3.6.3.21
   L-Arginine [periplasm] + ATP [cytosol] + H2O [cytosol] -> ADP [cytosol] + L-Arginine [cytosol] + H+ [cytosol] + Phosphate [cytosol]
   Genes: NKCLLO_02070

29. Arsenite transporter via sodium antiport (periplasm)
   Arsenite [cytosol] + Sodium [periplasm] -> Arsenite [periplasm] + Sodium [cytosol]
   Genes: NKCLLO_00909

30. L-aspartate transport via ABC system (periplasm), EC 3.6.3.21
   L-Aspartate [periplasm] + ATP [cytosol] + H2O [cytosol] -> ADP [cytosol] + L-Aspartate [cytosol] + H+ [cytosol] + Phosphate [cytosol]
   Genes: NKCLLO_04140

31. Aspartate transport via proton symport (2 H) (periplasm)
   L-Aspartate [periplasm] + 2 H+ [periplasm] -> L-Aspartate [cytosol] + 2 H+ [cytosol]
   Genes: NKCLLO_01163

32. Bicarbonate transport via ABC system (periplasm)
   ATP [cytosol] + H2O [cytosol] + Bicarbonate [periplasm] -> ADP [cytosol] + H+ [cytosol] + Bicarbonate [cytosol] + Phosphate [cytosol]
   Genes: NKCLLO_03692

33. Butanediol  pasive diffusion
   R R 2 3 Butanediol [periplasm] <-> R R 2 3 Butanediol [cytosol]

34. Benzoate transport in via proton symport  2H
   Benzoate [periplasm] + 2 H+ [periplasm] -> Benzoate [cytosol] + 2 H+ [cytosol]
   Genes: NKCLLO_01163

35. Lysine/Cadaverine antiporter (periplasm)
   1,5-Diaminopentane [cytosol] + H+ [periplasm] + L-Lysine [periplasm] -> 1,5-Diaminopentane [periplasm] + H+ [cytosol] + L-Lysine [cytosol]

36. Catechol transport via diffusion   periplasm
   Catechol [periplasm] <-> Catechol [cytosol]

37. Choline transport via proton antiport (periplasm)
   Choline [cytosol] + H+ [periplasm] -> Choline [periplasm] + H+ [cytosol]

38. Chloramphenicol transport via diffusion  periplasm to cytosol
   Chloramphenicol [periplasm] -> Chloramphenicol [cytosol]

39. CO2 transporter via diffusion (periplasm)
   CO2 [periplasm] <-> CO2 [cytosol]
   Genes: none (spontaneous)

40. Creatine transport via proton symport  reversible  periplasm
   Creatine cytosol [periplasm] + H+ [periplasm] -> Creatine cytosol [cytosol] + H+ [cytosol]
   Genes: NKCLLO_03309

41. L-carnitine transport via ABC system (periplasm)
   ATP [cytosol] + L-Carnitine [periplasm] + H2O [cytosol] -> ADP [cytosol] + L-Carnitine [cytosol] + H+ [cytosol] + Phosphate [cytosol]
   Genes: NKCLLO_03830

42. L-carnitine outward transport (H+ antiport)
   L-Carnitine [periplasm] + H+ [periplasm] -> L-Carnitine [cytosol] + H+ [cytosol]
   Genes: NKCLLO_03309

43. Crotonobetaine transport via ABC system (periplasm)
   ATP [cytosol] + Crotonobetaine [periplasm] + H2O [cytosol] -> ADP [cytosol] + Crotonobetaine [cytosol] + H+ [cytosol] + Phosphate [cytosol]
   Genes: NKCLLO_03830

44. Cronobetaine outward transport (H+ antiport)
   Crotonobetaine [periplasm] + H+ [periplasm] <-> Crotonobetaine [cytosol] + H+ [cytosol]
   Genes: NKCLLO_03309

45. Copper transport via ABC system (periplasm), EC 3.6.3.4
   ATP [cytosol] + Copper [periplasm] + H2O [cytosol] -> ADP [cytosol] + Copper [cytosol] + H+ [cytosol] + Phosphate [cytosol]
   Genes: NKCLLO_00617

46. Cyanate transport via proton symport  periplasm
   Hydrogen cyanide [periplasm] + H+ [periplasm] -> Hydrogen cyanide [cytosol] + H+ [cytosol]

47. L-cysteine export via ABC system (cytoplasm to periplasm), EC 3.6.3.21
   ATP [cytosol] + L-Cysteine [cytosol] + H2O [cytosol] -> ADP [cytosol] + L-Cysteine [periplasm] + H+ [cytosol] + Phosphate [cytosol]
   Genes: NKCLLO_00178

48. L-cysteine export via facilitated transport
   L-Cysteine [cytosol] -> L-Cysteine [periplasm]
   Genes: NKCLLO_03508

49. Cytidine transport in via proton symport (periplasm)
   Cytidine [periplasm] + H+ [periplasm] -> Cytidine [cytosol] + H+ [cytosol]
   Genes: NKCLLO_00354

50. Co transport via diffusion (periplasm to cytosol)
   Carbon monoxide [periplasm] <-> Carbon monoxide [cytosol]
   Genes: none (spontaneous)

51. Deoxyadenosine transport in via proton symport (periplasm)
   Deoxyadenosine [periplasm] + H+ [periplasm] -> Deoxyadenosine [cytosol] + H+ [cytosol]
   Genes: NKCLLO_00354

52. D-alanine transport via ABC peptide transporter
   D-Alanine [periplasm] + ATP [cytosol] + H2O [cytosol] -> ADP [cytosol] + D-Alanine [cytosol] + H+ [cytosol] + Phosphate [cytosol]

53. D-arabinose transport via proton antiport (periplasm)
   D Arabinose [cytosol] + H+ [periplasm] -> D Arabinose [periplasm] + H+ [cytosol]
   Genes: NKCLLO_02117

54. Deoxycytidine transport in via proton symport (periplasm)
   Deoxycytidine [periplasm] + H+ [periplasm] -> Deoxycytidine [cytosol] + H+ [cytosol]
   Genes: NKCLLO_00354

55. Deoxyguanosine transport in via proton symport (periplasm)
   Deoxyguanosine [periplasm] + H+ [periplasm] -> Deoxyguanosine [cytosol] + H+ [cytosol]
   Genes: NKCLLO_00354

56. Deoxyinosine transport in via proton symport (periplasm)
   Deoxyinosine [periplasm] + H+ [periplasm] -> Deoxyinosine [cytosol] + H+ [cytosol]
   Genes: NKCLLO_00354

57. Deoxyuridine transport in via proton symport (periplasm)
   Deoxyuridine [periplasm] + H+ [periplasm] -> Deoxyuridine [cytosol] + H+ [cytosol]
   Genes: NKCLLO_00354

58. 1-deoxy-d-xyluose transport
   1-deoxy-D-xylulose [periplasm] + H+ [periplasm] -> 1-deoxy-D-xylulose [cytosol] + H+ [cytosol]

59. Ethanol reversible transport via diffusion (periplasm)
   Ethanol [periplasm] <-> Ethanol [cytosol]
   Genes: none (spontaneous)

60. Fatty-acid--CoA ligase (isobutanoate transport via vectoral Co-A coupling)
   ATP [cytosol] + Coenzyme A [cytosol] + H+ [periplasm] + Isobutyrate [periplasm] -> AMP [cytosol] + H+ [cytosol] + Isobutyryl-CoA [cytosol] + Diphosphate [cytosol]
   Genes: NKCLLO_01025

61. Fatty-acid--CoA ligase (butanoate transport via vectoral Co-A coupling)
   ATP [cytosol] + Butyrate (n-C4:0) [periplasm] + Coenzyme A [cytosol] + H+ [periplasm] -> AMP [cytosol] + Butanoyl-CoA [cytosol] + H+ [cytosol] + Diphosphate [cytosol]
   Genes: NKCLLO_01025

62. Fatty-acid--CoA ligase (isovalerate transport via vectoral Co-A coupling)
   3-Methylbutanoic acid [periplasm] + ATP [cytosol] + Coenzyme A [cytosol] + H+ [periplasm] -> AMP [cytosol] + H+ [cytosol] + Isovaleryl-CoA [cytosol] + Diphosphate [cytosol]
   Genes: NKCLLO_01025

63. Fatty-acid--CoA ligase (pentanoate / valerate transport via vectoral Co-A coupling)
   ATP [cytosol] + Coenzyme A [cytosol] + H+ [periplasm] + Pentanoate [periplasm] -> AMP [cytosol] + H+ [cytosol] + Diphosphate [cytosol] + Pentanoyl-CoA [cytosol]
   Genes: NKCLLO_01025

64. Iron (III) transport via ABC system (GTP) (periplasm)
   Iron (Fe3+) [periplasm] + GTP [cytosol] + H2O [cytosol] -> Iron (Fe3+) [cytosol] + GDP [cytosol] + H+ [cytosol] + Phosphate [cytosol]
   Genes: NKCLLO_00984

65. Enterochelin transport2 via ABC system periplasm
   ATP [cytosol] + Enterochelin [cytosol] + H2O [cytosol] -> ADP [cytosol] + Enterochelin [periplasm] + H+ [cytosol] + Phosphate [cytosol]
   Genes: NKCLLO_00178

66. Enterochelin transport (secretion)
   Enterochelin [cytosol] + H+ [periplasm] -> Enterochelin [periplasm] + H+ [cytosol]
   Genes: NKCLLO_02611

67. Formamide transport
   Formamide [cytosol] <-> Formamide [periplasm]

68. L-fucose transport via proton symport (periplasm)
   L-Fucose [periplasm] + H+ [periplasm] -> L-Fucose [cytosol] + H+ [cytosol]
   Genes: NKCLLO_02490

69. Fumarate transport via proton symport (2 H) (periplasm)
   Fumarate [periplasm] + 2 H+ [periplasm] -> Fumarate [cytosol] + 2 H+ [cytosol]
   Genes: NKCLLO_01163

70. Succinate:fumarate antiporter (periplasm)
   Fumarate [periplasm] + Succinate [cytosol] <-> Fumarate [cytosol] + Succinate [periplasm]

71. Succinate transport via proton symport (2 H) (periplasm)
   2 H+ [periplasm] + Succinate [periplasm] -> 2 H+ [cytosol] + Succinate [cytosol]
   Genes: NKCLLO_01163 or NKCLLO_03477

72. Succinate:malate antiporter (periplasm)
   L-Malate [periplasm] + Succinate [cytosol] <-> L-Malate [cytosol] + Succinate [periplasm]

73. D-galacturonate transport via proton symport, reversible (periplasm)
   D-Galacturonate [periplasm] + H+ [periplasm] -> D-Galacturonate [cytosol] + H+ [cytosol]
   Genes: NKCLLO_01666 or NKCLLO_02424

74. D-gluconate transport via proton symport, reversible (periplasm)
   D-Gluconate [periplasm] + H+ [periplasm] -> D-Gluconate [cytosol] + H+ [cytosol]
   Genes: NKCLLO_04476

75. D-glucuronate transport via proton symport, reversible (periplasm)
   D-Glucuronate [periplasm] + H+ [periplasm] -> D-Glucuronate [cytosol] + H+ [cytosol]
   Genes: NKCLLO_01666 or NKCLLO_02424

76. D-glucose transport in via proton symport (periplasm)
   D-Glucose [periplasm] + H+ [periplasm] -> D-Glucose [cytosol] + H+ [cytosol]
   Genes: NKCLLO_03860

77. L-glutamine transport via ABC system (periplasm), EC 3.6.3.21
   ATP [cytosol] + L-Glutamine [periplasm] + H2O [cytosol] -> ADP [cytosol] + L-Glutamine [cytosol] + H+ [cytosol] + Phosphate [cytosol]
   Genes: NKCLLO_01744 or NKCLLO_02070 or NKCLLO_03830

78. Glutarate reversible transport via symport  periplasm
   Glutarate [periplasm] + H+ [periplasm] -> Glutarate [cytosol] + H+ [cytosol]
   Genes: NKCLLO_03309

79. L-glutamate transport via ABC system (periplasm), EC 3.6.3.21
   ATP [cytosol] + L-Glutamate [periplasm] + H2O [cytosol] -> ADP [cytosol] + L-Glutamate [cytosol] + H+ [cytosol] + Phosphate [cytosol]
   Genes: NKCLLO_04140

80. Glycerol transport via channel (periplasm)
   Glycerol [cytosol] <-> Glycerol [periplasm]
   Genes: none (spontaneous)

81. Glutathione export via ABC system (cytoplasm to periplasm)
   ATP [cytosol] + Reduced glutathione [cytosol] + H2O [cytosol] -> ADP [cytosol] + Reduced glutathione [periplasm] + H+ [cytosol] + Phosphate [cytosol]
   Genes: NKCLLO_00178

82. H2O transport via diffusion (periplasm)
   H2O [periplasm] <-> H2O [cytosol]
   Genes: none (spontaneous)

83. Hydrogen transport diffusion (periplasm)
   Hydrogen [periplasm] <-> Hydrogen [cytosol]
   Genes: none (spontaneous)

84. L-histidine transport via ABC system (periplasm), EC 3.6.3.21
   ATP [cytosol] + H2O [cytosol] + L-Histidine [periplasm] -> ADP [cytosol] + H+ [cytosol] + L-Histidine [cytosol] + Phosphate [cytosol]
   Genes: NKCLLO_02070

85. L-idonate transport via proton symport, reversible (periplasm), EC 3.6.3
   H+ [periplasm] + L-Idonate [periplasm] -> H+ [cytosol] + L-Idonate [cytosol]
   Genes: NKCLLO_04476

86. L-isoleucine transport via ABC system (periplasm)
   ATP [cytosol] + H2O [cytosol] + L-Isoleucine [periplasm] -> ADP [cytosol] + H+ [cytosol] + L-Isoleucine [cytosol] + Phosphate [cytosol]
   Genes: NKCLLO_02070 or NKCLLO_03830

87. Indole transport via proton symport, irreversible (periplasm)
   H+ [periplasm] + Indole [periplasm] -> H+ [cytosol] + Indole [cytosol]
   Genes: NKCLLO_00848 or NKCLLO_04461 or (NKCLLO_00847 and NKCLLO_04461) or (NKCLLO_03206 and NKCLLO_04461) or (NKCLLO_04460 and NKCLLO_04461)

88. KDO(2)-lipid IV A transport via ABC system (periplasm)
   ATP [cytosol] + H2O [cytosol] + KDO(2)-lipid IV(A) [cytosol] -> ADP [cytosol] + H+ [cytosol] + KDO(2)-lipid IV(A) [periplasm] + Phosphate [cytosol]
   Genes: NKCLLO_01396 or NKCLLO_02080

89. L-alanyl-L-glutamate transport in via proton symport (periplasm)
   L-alanine-L-glutamate [periplasm] + H+ [periplasm] -> L-alanine-L-glutamate [cytosol] + H+ [cytosol]
   Genes: NKCLLO_03365

90. Lactose transport via proton aniport (periplasm)
   H+ [periplasm] + Lactose [cytosol] -> H+ [cytosol] + Lactose [periplasm]
   Genes: NKCLLO_02117

91. L-leucine transport via ABC system (periplasm)
   ATP [cytosol] + H2O [cytosol] + L-Leucine [periplasm] -> ADP [cytosol] + H+ [cytosol] + L-Leucine [cytosol] + Phosphate [cytosol]
   Genes: NKCLLO_02070 or NKCLLO_03830

92. L-lysine transport via ABC system (periplasm), EC 3.6.3.21
   ATP [cytosol] + H2O [cytosol] + L-Lysine [periplasm] -> ADP [cytosol] + H+ [cytosol] + L-Lysine [cytosol] + Phosphate [cytosol]
   Genes: NKCLLO_02070 or NKCLLO_04446

93. L-Lyxose transport via proton symport (periplasm)
   H+ [periplasm] + L-Lyxose [periplasm] -> H+ [cytosol] + L-Lyxose [cytosol]
   Genes: NKCLLO_00872

94. D-Malate transport via proton symport (2 H) (periplasm)
   2 H+ [periplasm] + D-Malate [periplasm] -> 2 H+ [cytosol] + D-Malate [cytosol]
   Genes: NKCLLO_01163

95. Malate transport via proton symport (2 H) (periplasm)
   2 H+ [periplasm] + L-Malate [periplasm] -> 2 H+ [cytosol] + L-Malate [cytosol]
   Genes: NKCLLO_01163 or NKCLLO_03477

96. Melibiose transport in via antiport (periplasm)
   H+ [periplasm] + Melibiose [cytosol] -> H+ [cytosol] + Melibiose [periplasm]
   Genes: NKCLLO_02117

97. L-methionine transport via ABC system (periplasm)
   ATP [cytosol] + H2O [cytosol] + L-Methionine [periplasm] -> ADP [cytosol] + H+ [cytosol] + L-Methionine [cytosol] + Phosphate [cytosol]
   Genes: NKCLLO_03603 or NKCLLO_04140

98. Methanesulfonate transport via ABC system (periplasm)
   ATP [cytosol] + H2O [cytosol] + Methanesulfonate [periplasm] -> ADP [cytosol] + H+ [cytosol] + Methanesulfonate [cytosol] + Phosphate [cytosol]
   Genes: NKCLLO_02070

99. Passive diffusion
   M-Xylene [periplasm] <-> M-Xylene [cytosol]

100. NMN permease (periplasm)
   NMN [periplasm] -> NMN [cytosol]
   Genes: NKCLLO_03541

101. Nitrate transport via ABC system (periplasm), EC 3.6.3.26
   ATP [cytosol] + H2O [cytosol] + Nitrate [periplasm] -> ADP [cytosol] + H+ [cytosol] + Nitrate [cytosol] + Phosphate [cytosol]
   Genes: NKCLLO_03692 or (NKCLLO_03690 and NKCLLO_03692) or (NKCLLO_03691 and NKCLLO_03692) or (NKCLLO_03690 and NKCLLO_03691 and NKCLLO_03692)

102. Nitrate transport in via proton symport (periplasm)
   H+ [periplasm] + Nitrate [periplasm] -> H+ [cytosol] + Nitrate [cytosol]
   Genes: NKCLLO_03697

103. Oxaloacetate transport via proton symport 2 H  periplasm
   2 H+ [periplasm] + Oxaloacetate [periplasm] -> 2 H+ [cytosol] + Oxaloacetate [cytosol]
   Genes: NKCLLO_01163

104. Orotate transport via proton symport (2 H) (periplasm)
   2 H+ [periplasm] + Orotate [periplasm] -> 2 H+ [cytosol] + Orotate [cytosol]
   Genes: NKCLLO_01163 or NKCLLO_03477

105. Phosphatidate transport via ABC system (n-C12:0, periplasm)
   ATP [cytosol] + H2O [cytosol] + 1,2-didodecanoyl-sn-glycerol 3-phosphate [cytosol] -> ADP [cytosol] + H+ [cytosol] + 1,2-didodecanoyl-sn-glycerol 3-phosphate [periplasm] + Phosphate [cytosol]
   Genes: NKCLLO_01396 or NKCLLO_02080 or NKCLLO_04252 or NKCLLO_04363

106. Phosphatidate transport via ABC system (n-C14:0, periplasm)
   ATP [cytosol] + H2O [cytosol] + 1,2-ditetradecanoyl-sn-glycerol 3-phosphate [cytosol] -> ADP [cytosol] + H+ [cytosol] + 1,2-ditetradecanoyl-sn-glycerol 3-phosphate [periplasm] + Phosphate [cytosol]
   Genes: NKCLLO_01396 or NKCLLO_02080 or NKCLLO_04363